# Carbon metabolism - Vulpes vulpes (red fox)
KEGG pathway vvp01200
Organism: Vulpes vulpes (red fox) (Eukaryotes > Animals > Mammals > Carnivora)
Derived from the reference map by orthology, which does not show that the pathway is active here.
Class: Pathway map

Carbon metabolism is the most basic aspect of life. This map presents an overall view of central carbon metabolism, where the number of carbons is shown for each compound denoted by a circle, excluding a cofactor (CoA, CoM, THF, or THMPT) that is replaced by an asterisk. The map contains carbon utilization pathways of glycolysis (map00010), pentose phosphate pathway (map00030), and citrate cycle (map00020), and six known carbon fixation pathways (map00710 and map00720) as well as some pathways of methane metabolism (map00680). The six carbon fixation pathways are: (1) reductive pentose phosphate cycle (Calvin cycle) in plants and cyanobacteria that perform oxygenic photosynthesis, (2) reductive citrate cycle in photosynthetic green sulfur bacteria and some chemolithoautotrophs, (3) 3-hydroxypropionate bi-cycle in photosynthetic green nonsulfur bacteria, two variants of 4-hydroxybutyrate pathways in Crenarchaeota called (4) hydroxypropionate-hydroxybutyrate cycle and (5) dicarboxylate-hydroxybutyrate cycle, and (6) reductive acetyl-CoA pathway in methanogenic bacteria.

## Pentose phosphate pathway (Pentose phosphate cycle) (module M00004, complete in this genome)
1) beta-D-Glucose 6-phosphate => D-Glucono-1,5-lactone 6-phosphate. beta-D-Glucose 6-phosphate + NADP+ <=> D-Glucono-1,5-lactone 6-phosphate + NADPH + H+ (R02736, EC 1.1.1.363, 1.1.1.49). Catalysed by glucose-6-phosphate 1-dehydrogenase: G6PD (112911509); hexose-6-phosphate dehydrogenase: H6PD (112924670). Alternatively: beta-D-Glucose 6-phosphate + NAD+ <=> D-Glucono-1,5-lactone 6-phosphate + NADH + H+ (R10907, EC 1.1.1.363). Catalysed by glucose-6-phosphate 1-dehydrogenase: G6PD.
2) D-Glucono-1,5-lactone 6-phosphate => 6-Phospho-D-gluconate. D-Glucono-1,5-lactone 6-phosphate + H2O <=> 6-Phospho-D-gluconate (R02035, EC 3.1.1.31). Catalysed by 6-phosphogluconolactonase: PGLS (112913106); hexose-6-phosphate dehydrogenase: H6PD.
3) 6-Phospho-D-gluconate => D-Ribulose 5-phosphate. 6-Phospho-D-gluconate + NADP+ <=> D-Ribulose 5-phosphate + CO2 + NADPH + H+ (R01528, EC 1.1.1.44). Catalysed by 6-phosphogluconate dehydrogenase: PGD (112929731). Alternatively: 6-Phospho-D-gluconate + NAD+ <=> D-Ribulose 5-phosphate + CO2 + NADH + H+ (R10221, EC 1.1.1.343). Catalysed by 6-phosphogluconate dehydrogenase: PGD.
4) D-Ribulose 5-phosphate <=> D-Xylulose 5-phosphate (R01529, EC 5.1.3.1). Catalysed by ribulose-phosphate 3-epimerase: RPE (112922595).
5) From the product of step 3: D-Ribulose 5-phosphate <=> D-Ribose 5-phosphate. D-Ribose 5-phosphate <=> D-Ribulose 5-phosphate (R01056, EC 5.3.1.6). Catalysed by ribose 5-phosphate isomerase A: RPIA (112916652).
6) D-Ribose 5-phosphate + D-Xylulose 5-phosphate <=> Sedoheptulose 7-phosphate + D-Glyceraldehyde 3-phosphate. Sedoheptulose 7-phosphate + D-Glyceraldehyde 3-phosphate <=> D-Ribose 5-phosphate + D-Xylulose 5-phosphate (R01641, EC 2.2.1.1). Catalysed by transketolase: TKT (112910119), TKTL1 (112911489), 112923857.
7) Sedoheptulose 7-phosphate + D-Glyceraldehyde 3-phosphate <=> D-Erythrose 4-phosphate + D-Fructose 6-phosphate (R08575, EC 2.2.1.2). Catalysed by transaldolase: TALDO1 (112914438).
8) D-Erythrose 4-phosphate + D-Xylulose 5-phosphate <=> D-Fructose 6-phosphate + D-Glyceraldehyde 3-phosphate. D-Fructose 6-phosphate + D-Glyceraldehyde 3-phosphate <=> D-Erythrose 4-phosphate + D-Xylulose 5-phosphate (R01067, EC 2.2.1.1). Catalysed by transketolase: TKT, TKTL1, 112923857.
9) D-Fructose 6-phosphate <=> alpha-D-Glucose 6-phosphate. alpha-D-Glucose 6-phosphate <=> D-Fructose 6-phosphate (R13199, EC 5.3.1.9). Catalysed by glucose-6-phosphate isomerase: GPI (112928437).
10) alpha-D-Glucose 6-phosphate <=> beta-D-Glucose 6-phosphate (R02739, EC 5.3.1.9). Catalysed by glucose-6-phosphate isomerase: GPI.

## Glycolysis (Embden-Meyerhof pathway), glucose => pyruvate (module M00001, complete in this genome)
1) alpha-D-Glucose => alpha-D-Glucose 6-phosphate. ATP + alpha-D-Glucose <=> ADP + alpha-D-Glucose 6-phosphate (R01786, EC 2.7.1.1, 2.7.1.2). Catalysed by hexokinase: HK2 (112916701), HKDC1 (112923912), HK1 (112923920), HK3 (112925741); glucokinase: GCK (112911707). Alternatively: alpha-D-Glucose + ADP <=> alpha-D-Glucose 6-phosphate + AMP (R09085, EC 2.7.1.147). Catalysed by ADP-dependent glucokinase: ADPGK (112935284).
2) alpha-D-Glucose 6-phosphate <=> D-Fructose 6-phosphate. Reaction R13199 (GPI), as in step 9 of module M00004.
3) D-Fructose 6-phosphate => D-Fructose 1,6-bisphosphate. ATP + D-Fructose 6-phosphate <=> ADP + D-Fructose 1,6-bisphosphate (R00756, EC 2.7.1.11). Catalysed by 6-phosphofructokinase 1: PFKL (112909527), PFKM (112921217), PFKP (112933776).
4) D-Fructose 1,6-bisphosphate <=> Glycerone phosphate + D-Glyceraldehyde 3-phosphate (R01068, EC 4.1.2.13). Catalysed by fructose-bisphosphate aldolase, class I: 112925837, ALDOA (112929206), ALDOB (112930865), ALDOC (112933057).
5) Glycerone phosphate <=> D-Glyceraldehyde 3-phosphate. D-Glyceraldehyde 3-phosphate <=> Glycerone phosphate (R01015, EC 5.3.1.1). Catalysed by triosephosphate isomerase (TIM): 112912768, TPI1 (112917332).
6) D-Glyceraldehyde 3-phosphate <=> 3-Phospho-D-glyceroyl phosphate. D-Glyceraldehyde 3-phosphate + Orthophosphate + NAD+ <=> 3-Phospho-D-glyceroyl phosphate + NADH + H+ (R01061, EC 1.2.1.12). Catalysed by glyceraldehyde 3-phosphate dehydrogenase (phosphorylating): 112914244, 112915292, GAPDH (112917356), 112919802, 112921511, 112927079, 112927144, 112927898, 112933858, 112935269.
7) 3-Phospho-D-glyceroyl phosphate <=> 3-Phospho-D-glycerate. ATP + 3-Phospho-D-glycerate <=> ADP + 3-Phospho-D-glyceroyl phosphate (R01512, EC 2.7.2.3). Catalysed by phosphoglycerate kinase: PGK1 (112909179), PGK2 (112914228).
8) 3-Phospho-D-glycerate <=> 2-Phospho-D-glycerate. 2-Phospho-D-glycerate <=> 3-Phospho-D-glycerate (R01518, EC 5.4.2.11). Catalysed by 2,3-bisphosphoglycerate-dependent phosphoglycerate mutase: PGAM2 (112911686), PGAM1 (112914365).
9) 2-Phospho-D-glycerate <=> Phosphoenolpyruvate. 2-Phospho-D-glycerate <=> Phosphoenolpyruvate + H2O (R00658, EC 4.2.1.11). Catalysed by enolase 1/2/3: ENO2 (112917327), ENO1 (112924673), ENO3 (112924788); enolase 4: ENO4 (112916419).
10) Phosphoenolpyruvate => Pyruvate. ATP + Pyruvate <=> ADP + Phosphoenolpyruvate (R00200, EC 2.7.1.40). Catalysed by pyruvate kinase: PKM (112934161); pyruvate kinase isozymes R/L: PKLR (112918921).

## Citrate cycle (TCA cycle, Krebs cycle) (module M00009, complete in this genome)
1) Acetyl-CoA + Oxaloacetate <=> Citrate. Citrate + CoA <=> Acetyl-CoA + H2O + Oxaloacetate (R00351, EC 2.3.3.1). Catalysed by citrate synthase: CS (112922384).
2) Citrate => Isocitrate. Citrate <=> cis-Aconitate + H2O (R01325, EC 4.2.1.3). Catalysed by aconitate hydratase: ACO1 (112927564), ACO2 (112934061). Then: Isocitrate <=> cis-Aconitate + H2O (R01900, EC 4.2.1.3). Catalysed by aconitate hydratase: ACO1, ACO2. Alternatively: Citrate <=> Isocitrate (R01324, EC 4.2.1.3). Catalysed by aconitate hydratase: ACO1, ACO2.
3) Isocitrate => 2-Oxoglutarate. Isocitrate + NADP+ <=> Oxalosuccinate + NADPH + H+ (R01899, EC 1.1.1.42). Catalysed by isocitrate dehydrogenase: IDH2 (112921603), IDH1 (112922604). Then: Oxalosuccinate <=> 2-Oxoglutarate + CO2 (R00268, EC 1.1.1.42). Catalysed by isocitrate dehydrogenase: IDH2, IDH1. Alternatively: Isocitrate + NADP+ <=> 2-Oxoglutarate + CO2 + NADPH + H+ (R00267, EC 1.1.1.42). Catalysed by isocitrate dehydrogenase: IDH2, IDH1. Alternatively: Isocitrate + NAD+ <=> 2-Oxoglutarate + CO2 + NADH + H+ (R00709, EC 1.1.1.41). Catalysed by isocitrate dehydrogenase (NAD+): IDH3G (112911457), IDH3A (112920902), IDH3B (112930109), 112934721.
4) 2-Oxoglutarate + Enzyme N6-(lipoyl)lysine => [Dihydrolipoyllysine-residue succinyltransferase] S-succinyldihydrolipoyllysine. 2-Oxoglutarate + Thiamin diphosphate <=> 3-Carboxy-1-hydroxypropyl-ThPP + CO2 (R00621, EC 1.2.4.2). Catalysed by 2-oxoglutarate dehydrogenase E1 component: OGDH (112911703), OGDHL (112913187). Then: 3-Carboxy-1-hydroxypropyl-ThPP + Enzyme N6-(lipoyl)lysine <=> [Dihydrolipoyllysine-residue succinyltransferase] S-succinyldihydrolipoyllysine + Thiamin diphosphate (R03316, EC 1.2.4.2). Catalysed by 2-oxoglutarate dehydrogenase E1 component: OGDH, OGDHL. Alternatively: 2-Oxoglutarate + Enzyme N6-(lipoyl)lysine <=> [Dihydrolipoyllysine-residue succinyltransferase] S-succinyldihydrolipoyllysine + CO2 (R01700, EC 1.2.4.2). Catalysed by 2-oxoglutarate dehydrogenase E1 component: OGDH, OGDHL.
5) [Dihydrolipoyllysine-residue succinyltransferase] S-succinyldihydrolipoyllysine => Succinyl-CoA + Enzyme N6-(dihydrolipoyl)lysine. Succinyl-CoA + Enzyme N6-(dihydrolipoyl)lysine <=> CoA + [Dihydrolipoyllysine-residue succinyltransferase] S-succinyldihydrolipoyllysine (R02570, EC 2.3.1.61). Catalysed by 2-oxoglutarate dehydrogenase E2 component (dihydrolipoamide succinyltransferase): DLST (112927281).
6) Enzyme N6-(dihydrolipoyl)lysine => Enzyme N6-(lipoyl)lysine. Enzyme N6-(dihydrolipoyl)lysine + NAD+ <=> Enzyme N6-(lipoyl)lysine + NADH + H+ (R07618, EC 1.8.1.4). Catalysed by dihydrolipoyl dehydrogenase: DLD (112908553).
7) Succinyl-CoA <=> Succinate. GTP + Succinate + CoA <=> GDP + Orthophosphate + Succinyl-CoA (R00432, EC 6.2.1.4). Catalysed by succinyl-CoA synthetase alpha subunit: SUCLG1 (112916690); succinyl-CoA synthetase beta subunit: SUCLG2 (112909173), SUCLA2 (112933933). Alternatively: ITP + Succinate + CoA <=> IDP + Orthophosphate + Succinyl-CoA (R00727, EC 6.2.1.4). Catalysed by succinyl-CoA synthetase alpha subunit: SUCLG1; succinyl-CoA synthetase beta subunit: SUCLG2, SUCLA2.
8) Succinate <=> Fumarate. Quinone + Succinate <=> Hydroquinone + Fumarate (R02164, EC 1.3.5.1). Catalysed by succinate dehydrogenase (ubiquinone) flavoprotein subunit: SDHA (112935451); succinate dehydrogenase (ubiquinone) iron-sulfur subunit: SDHB (112929796); succinate dehydrogenase (ubiquinone) cytochrome b560 subunit: SDHC (112910067), 112925062; succinate dehydrogenase (ubiquinone) membrane anchor subunit: SDHD (112925986).
9) Fumarate <=> (S)-Malate. (S)-Malate <=> Fumarate + H2O (R01082, EC 4.2.1.2). Catalysed by fumarate hydratase, class II: FH (112923515).
10) (S)-Malate <=> Oxaloacetate. (S)-Malate + NAD+ <=> Oxaloacetate + NADH + H+ (R00342, EC 1.1.1.37). Catalysed by malate dehydrogenase: MDH1 (112915291); malate dehydrogenase: 112907316, 112921633, 112927205, MDH2 (112935714).

## Glycine cleavage system (module M00621, complete in this genome)
1) Glycine + Lipoylprotein <=> [Protein]-S8-aminomethyldihydrolipoyllysine + CO2 (R03425, EC 1.4.4.2). Catalysed by glycine cleavage system P protein (glycine dehydrogenase): GLDC (112921980).
2) [Protein]-S8-aminomethyldihydrolipoyllysine + Tetrahydrofolate <=> Dihydrolipoylprotein + 5,10-Methylenetetrahydrofolate + Ammonia (R04125, EC 2.1.2.10). Catalysed by glycine cleavage system T protein (aminomethyltransferase): AMT (112911477).
3) Dihydrolipoylprotein => Lipoylprotein. Dihydrolipoylprotein + NAD+ <=> Lipoylprotein + NADH + H+ (R03815, EC 1.8.1.4). Catalysed by dihydrolipoyl dehydrogenase: DLD.
4) From the substrate of step 2: Glycine + Tetrahydrofolate => Ammonia + 5,10-Methylenetetrahydrofolate. Glycine + Tetrahydrofolate + NAD+ <=> 5,10-Methylenetetrahydrofolate + Ammonia + CO2 + NADH + H+ (R01221, EC 1.4.1.27). Catalysed by glycine cleavage system P protein (glycine dehydrogenase): GLDC; dihydrolipoyl dehydrogenase: DLD; glycine cleavage system T protein (aminomethyltransferase): AMT; glycine cleavage system H protein: GCSH (112911893), 112915173.

## Propanoyl-CoA metabolism, propanoyl-CoA => succinyl-CoA (module M00741, complete in this genome)
1) Propanoyl-CoA => (S)-Methylmalonyl-CoA. ATP + Propanoyl-CoA + HCO3- <=> ADP + Orthophosphate + (S)-Methylmalonyl-CoA (R01859, EC 6.4.1.3). Catalysed by propionyl-CoA carboxylase alpha subunit: PCCA (112923807); propionyl-CoA carboxylase beta subunit: PCCB (112932523).
2) (S)-Methylmalonyl-CoA => (R)-Methylmalonyl-CoA. (R)-Methylmalonyl-CoA <=> (S)-Methylmalonyl-CoA (R02765, EC 5.1.99.1). Catalysed by methylmalonyl-CoA/ethylmalonyl-CoA epimerase: MCEE (112913007).
3) (R)-Methylmalonyl-CoA <=> Succinyl-CoA (R00833, EC 5.4.99.2). Catalysed by methylmalonyl-CoA mutase: MMUT (112914058).

## Reductive pentose phosphate cycle (Calvin cycle) (module M00165, partly present)
1) CO2 + D-Ribulose 1,5-bisphosphate => 3-Phospho-D-glycerate. Reaction R00024. No gene is listed for this step.
2) 3-Phospho-D-glycerate <=> 3-Phospho-D-glyceroyl phosphate. Reaction R01512 (PGK1, PGK2), as in step 7 of module M00001.
3) 3-Phospho-D-glyceroyl phosphate <=> D-Glyceraldehyde 3-phosphate. Reaction R01061 (112914244, 112915292, GAPDH, 112919802, 112921511, 112927079, 112927144, 112927898, 112933858, 112935269), as in step 6 of module M00001.
4) D-Glyceraldehyde 3-phosphate <=> Glycerone phosphate. Reaction R01015 (112912768, TPI1), as in step 5 of module M00001.
5) D-Glyceraldehyde 3-phosphate + Glycerone phosphate <=> D-Fructose 1,6-bisphosphate. Reaction R01068 (112925837, ALDOA, ALDOB, ALDOC), as in step 4 of module M00001.
6) D-Fructose 1,6-bisphosphate => D-Fructose 6-phosphate. D-Fructose 1,6-bisphosphate + H2O <=> D-Fructose 6-phosphate + Orthophosphate (R00762, EC 3.1.3.11). Catalysed by fructose-1,6-bisphosphatase I: FBP1 (112908705), FBP2 (112908710).
7) D-Fructose 6-phosphate + D-Glyceraldehyde 3-phosphate <=> D-Erythrose 4-phosphate + D-Xylulose 5-phosphate. Reaction R01067 (TKT, TKTL1, 112923857), as in step 8 of module M00004.
8) D-Erythrose 4-phosphate + Glycerone phosphate => Sedoheptulose 1,7-bisphosphate. Sedoheptulose 1,7-bisphosphate <=> Glycerone phosphate + D-Erythrose 4-phosphate (R01829, EC 4.1.2.13). Catalysed by fructose-bisphosphate aldolase, class I: 112925837, ALDOA, ALDOB, ALDOC.
9) From the product of step 7: D-Erythrose 4-phosphate + D-Fructose 6-phosphate <=> Sedoheptulose 7-phosphate + D-Glyceraldehyde 3-phosphate. Reaction R08575 (TALDO1), as in step 7 of module M00004.
10) From the product of step 8: Sedoheptulose 1,7-bisphosphate => Sedoheptulose 7-phosphate. Reaction R01845. No gene is listed for this step.
11) Sedoheptulose 7-phosphate + D-Glyceraldehyde 3-phosphate <=> D-Ribose 5-phosphate + D-Xylulose 5-phosphate. Reaction R01641 (TKT, TKTL1, 112923857), as in step 6 of module M00004.
12) D-Ribose 5-phosphate <=> D-Ribulose 5-phosphate. Reaction R01056 (RPIA), as in step 5 of module M00004.
13) From the product of step 11: D-Xylulose 5-phosphate <=> D-Ribulose 5-phosphate. Reaction R01529 (RPE), as in step 4 of module M00004.
14) D-Ribulose 5-phosphate => D-Ribulose 1,5-bisphosphate. Reaction R01523. No gene is listed for this step.

## Photorespiration (module M00532, partly present)
1) D-Ribulose 1,5-bisphosphate => 2-Phosphoglycolate + 3-Phospho-D-glycerate. Reaction R03140. No gene is listed for this step.
2) 2-Phosphoglycolate => Glycolate. 2-Phosphoglycolate + H2O <=> Glycolate + Orthophosphate (R01334, EC 3.1.3.18). Catalysed by phosphoglycolate phosphatase: PGP (112909007).
3) Glycolate + Oxygen <=> Glyoxylate + Hydrogen peroxide (R00475, EC 1.1.3.15). Catalysed by (S)-2-hydroxy-acid oxidase: HAO2 (112916788), HAO1 (112930066).
4) Hydrogen peroxide => Oxygen. 2 Hydrogen peroxide <=> Oxygen + 2 H2O (R00009, EC 1.11.1.6). Catalysed by catalase: CAT (112930501).
5) From the product of step 3: Glyoxylate + L-Glutamate => 2-Oxoglutarate + Glycine. Glycine + 2-Oxoglutarate <=> Glyoxylate + L-Glutamate (R00372, EC 2.6.1.44). Catalysed by alanine-glyoxylate transaminase / (R)-3-amino-2-methylpropionate-pyruvate transaminase: AGXT2 (112908610); alanine-glyoxylate transaminase / serine-glyoxylate transaminase / serine-pyruvate transaminase: AGXT (112911269).
Alternative to step 5: Glyoxylate => Glycine. L-Alanine + Glyoxylate <=> Pyruvate + Glycine (R00369, EC 2.6.1.44). Catalysed by alanine-glyoxylate transaminase / (R)-3-amino-2-methylpropionate-pyruvate transaminase: AGXT2; alanine-glyoxylate transaminase / serine-glyoxylate transaminase / serine-pyruvate transaminase: AGXT.
6) Glycine => L-Serine. 5,10-Methylenetetrahydrofolate + Glycine + H2O <=> Tetrahydrofolate + L-Serine (R00945, EC 2.1.2.1). Catalysed by glycine hydroxymethyltransferase: SHMT2 (112922355), SHMT1 (112924952).
7) L-Serine + Glyoxylate <=> Hydroxypyruvate + Glycine (R00588, EC 2.6.1.45). Catalysed by alanine-glyoxylate transaminase / serine-glyoxylate transaminase / serine-pyruvate transaminase: AGXT.
8) Hydroxypyruvate => D-Glycerate. Reaction R01388 or R01392. No gene is listed for this step.
9) D-Glycerate => 3-Phospho-D-glycerate. Reaction R01514. No gene is listed for this step.
10) From the product of step 7: Glycine => Ammonia. Reaction R01221 (GLDC, DLD, AMT, GCSH, 112915173), as in step 4 of module M00621.

## Malonate semialdehyde pathway, propanoyl-CoA => acetyl-CoA (module M00013, partly present)
1) Propanoyl-CoA => Propenoyl-CoA. Electron-transferring flavoprotein + Propanoyl-CoA <=> Reduced electron-transferring flavoprotein + Propenoyl-CoA (R04432, EC 1.3.8.1). Catalysed by butyryl-CoA dehydrogenase: ACADS (112932920). Alternatively: Propanoyl-CoA + Oxygen <=> Propenoyl-CoA + Hydrogen peroxide (R12356, EC 1.3.3.6). Catalysed by acyl-CoA oxidase: ACOX3 (112920542), ACOX1 (112920813).
2) Propenoyl-CoA => 3-Hydroxypropionyl-CoA. 3-Hydroxypropionyl-CoA <=> Propenoyl-CoA + H2O (R03045, EC 4.2.1.17). Catalysed by enoyl-CoA hydratase: ECHS1 (112928847).
3) 3-Hydroxypropionyl-CoA => 3-Hydroxypropanoate. 3-Hydroxypropanoate + CoA <=> 3-Hydroxypropionyl-CoA + H2O (R03158, EC 3.1.2.4). Catalysed by 3-hydroxyisobutyryl-CoA hydrolase: HIBCH (112922929).
4) 3-Hydroxypropanoate => 3-Oxopropanoate. Reaction R01608. No gene is listed for this step.
5) 3-Oxopropanoate => Acetyl-CoA. 3-Oxopropanoate + CoA + NAD+ <=> Acetyl-CoA + CO2 + NADH + H+ (R00705, EC 1.2.1.18, 1.2.1.27). Catalysed by malonate-semialdehyde dehydrogenase (acetylating) / methylmalonate-semialdehyde dehydrogenase: ALDH6A1 (112927265). Alternatively: 3-Oxopropanoate + CoA + NADP+ <=> Acetyl-CoA + CO2 + NADPH + H+ (R00706, EC 1.2.1.18). Catalysed by malonate-semialdehyde dehydrogenase (acetylating) / methylmalonate-semialdehyde dehydrogenase: ALDH6A1.

## C4-dicarboxylic acid cycle, NAD - malic enzyme type (module M00171, partly present)
1) Phosphoenolpyruvate => Oxaloacetate. Reaction R00345. No gene is listed for this step.
2) Oxaloacetate <=> L-Aspartate. L-Aspartate + 2-Oxoglutarate <=> Oxaloacetate + L-Glutamate (R00355, EC 2.6.1.1). Catalysed by aspartate aminotransferase, cytoplasmic: GOT1 (112914709), GOT1L1 (112916125); aspartate aminotransferase, mitochondrial: GOT2 (112929674).
3) L-Aspartate <=> Oxaloacetate. Reaction R00355 (GOT1, GOT1L1, GOT2), as in step 2 of module M00171.
4) Oxaloacetate <=> (S)-Malate. Reaction R00342 (MDH1, 112907316, 112921633, 112927205, MDH2), as in step 10 of module M00009.
5) (S)-Malate <=> Pyruvate. (S)-Malate + NAD+ <=> Pyruvate + CO2 + NADH + H+ (R00214, EC 1.1.1.38). Catalysed by malate dehydrogenase (oxaloacetate-decarboxylating): ME2 (112919268).
6) Pyruvate <=> L-Alanine. L-Alanine + 2-Oxoglutarate <=> Pyruvate + L-Glutamate (R00258, EC 2.6.1.2). Catalysed by alanine transaminase: GPT (112911118), GPT2 (112914705).
7) L-Alanine <=> Pyruvate. Reaction R00258 (GPT, GPT2), as in step 6 of module M00171.
8) Pyruvate => Phosphoenolpyruvate. Reaction R00206. No gene is listed for this step.

## Serine biosynthesis, glycerate-3P => serine (module M00020, partly present)
1) 3-Phospho-D-glycerate => 3-Phosphonooxypyruvate. Reaction R01513. No gene is listed for this step.
2) 3-Phosphonooxypyruvate => O-Phospho-L-serine. O-Phospho-L-serine + 2-Oxoglutarate <=> 3-Phosphonooxypyruvate + L-Glutamate (R04173, EC 2.6.1.52). Catalysed by phosphoserine aminotransferase: PSAT1 (112922084).
3) O-Phospho-L-serine => L-Serine. O-Phospho-L-serine + H2O <=> L-Serine + Orthophosphate (R00582, EC 3.1.3.3). Catalysed by phosphoserine phosphatase: PSPH (112934112).

## Further reactions
Crotonoyl-CoA <=> (S)-3-Hydroxybutanoyl-CoA. (S)-3-Hydroxybutanoyl-CoA <=> Crotonoyl-CoA + H2O (R03026, EC 4.2.1.17). Catalysed by enoyl-CoA hydratase: ECHS1.
Acetoacetyl-CoA <=> Acetyl-CoA. 2 Acetyl-CoA <=> CoA + Acetoacetyl-CoA (R00238, EC 2.3.1.9). Catalysed by acetyl-CoA C-acetyltransferase: ACAT1 (112925959), ACAT2 (112935123).
(2S)-Ethylmalonyl-CoA <=> (2R)-Ethylmalonyl-CoA (R09979, EC 5.1.99.1). Catalysed by methylmalonyl-CoA/ethylmalonyl-CoA epimerase: MCEE.
Pyruvate => Oxaloacetate. ATP + Pyruvate + HCO3- <=> ADP + Orthophosphate + Oxaloacetate (R00344, EC 6.4.1.1). Catalysed by pyruvate carboxylase: PC (112924197).
D-Glycerate => 2-Phospho-D-glycerate. D-Glycerate + ATP <=> 2-Phospho-D-glycerate + ADP (R08572, EC 2.7.1.165). Catalysed by glycerate 2-kinase: GLYCTK (112910564).
Acetate => Acetyl-CoA. ATP + Acetate + CoA <=> AMP + Diphosphate + Acetyl-CoA (R00235, EC 6.2.1.1). Catalysed by acetyl-CoA synthetase: ACSS2 (112928226), ACSS1 (112933274).
Glycerone => Glycerone phosphate. ATP + Glycerone <=> ADP + Glycerone phosphate (R01011, EC 2.7.1.29). Catalysed by triose/dihydroxyacetone kinase / FAD-AMP lyase (cyclizing): TKFC (112911058).
(S)-Malate <=> Pyruvate + CO2. (S)-Malate + NADP+ <=> Pyruvate + CO2 + NADPH + H+ (R00216, EC 1.1.1.40). Catalysed by malate dehydrogenase (oxaloacetate-decarboxylating)(NADP+): ME1 (112926395), ME3 (112932335).
D-Ribose 5-phosphate <=> 5-Phospho-alpha-D-ribose 1-diphosphate. ATP + D-Ribose 5-phosphate <=> AMP + 5-Phospho-alpha-D-ribose 1-diphosphate (R01049, EC 2.7.6.1). Catalysed by ribose-phosphate pyrophosphokinase: PRPS1L1 (112915815), PRPS1 (112932027), PRPS2 (112932388).
2-Oxoglutarate <=> L-Glutamate. L-Glutamate + NADP+ + H2O <=> 2-Oxoglutarate + Ammonia + NADPH + H+ (R00248, EC 1.4.1.3). Catalysed by glutamate dehydrogenase (NAD(P)+): 112910728, GLUD1 (112925258).
Pyruvate => Acetyl-CoA. Pyruvate + CoA + NAD+ <=> Acetyl-CoA + CO2 + NADH + H+ (R00209, EC 1.2.1.104). Catalysed by pyruvate dehydrogenase E1 component subunit alpha: PDHA1 (112919127); pyruvate dehydrogenase E1 component subunit beta: PDHB (112909620); dihydrolipoyl dehydrogenase: DLD; pyruvate dehydrogenase E2 component (dihydrolipoyllysine-residue acetyltransferase): DLAT (112925984).
Butanoyl-CoA => Crotonoyl-CoA. Butanoyl-CoA + FAD <=> FADH2 + Crotonoyl-CoA (R01175, EC 1.3.3.6, 1.3.8.1). Catalysed by acyl-CoA oxidase: ACOX3, ACOX1; butyryl-CoA dehydrogenase: ACADS.
2-Oxoglutarate => Succinyl-CoA. 2-Oxoglutarate + CoA + NAD+ <=> Succinyl-CoA + CO2 + NADH + H+ (R08549, EC 1.2.1.105). Catalysed by 2-oxoglutarate dehydrogenase E1 component: OGDH, OGDHL; dihydrolipoyl dehydrogenase: DLD; 2-oxoglutarate dehydrogenase E2 component (dihydrolipoamide succinyltransferase): DLST.
alpha-D-Glucose 6-phosphate <=> beta-D-Fructose 6-phosphate (R02740, EC 5.3.1.9). Catalysed by glucose-6-phosphate isomerase: GPI.
L-Serine => Ammonia + Pyruvate. L-Serine <=> Pyruvate + Ammonia (R00220, EC 4.3.1.17, 4.3.1.19). Catalysed by L-serine/L-threonine ammonia-lyase: SDSL (112935171), SDS (112935205).
Ammonia => Carbamoyl phosphate. 2 ATP + Ammonia + CO2 + H2O <=> 2 ADP + Orthophosphate + Carbamoyl phosphate (R00149, EC 6.3.4.16). Catalysed by carbamoyl-phosphate synthase (ammonia): CPS1 (112922588).
D-Gluconic acid => 6-Phospho-D-gluconate. ATP + D-Gluconic acid <=> ADP + 6-Phospho-D-gluconate (R01737, EC 2.7.1.12). Catalysed by gluconokinase: IDNK (112911621).
Formaldehyde => Formate. S-Formylglutathione + H2O <=> Formate + Glutathione (R00527, EC 3.1.2.12). Catalysed by S-formylglutathione hydrolase: ESD (112933901).
Formaldehyde => Formate. S-(Hydroxymethyl)glutathione + NAD+ <=> S-Formylglutathione + NADH + H+ (R06983, EC 1.1.1.284). Catalysed by S-(hydroxymethyl)glutathione dehydrogenase / alcohol dehydrogenase: 112932644.
D-Glucono-1,5-lactone => D-Gluconic acid. D-Glucono-1,5-lactone + H2O <=> D-Gluconic acid (R01519, EC 3.1.1.17). Catalysed by gluconolactonase: RGN (112907278).

## Modules complete in this genome
Citrate cycle, first carbon oxidation, oxaloacetate => 2-oxoglutarate (M00010)
Citrate cycle, second carbon oxidation, 2-oxoglutarate => oxaloacetate (M00011)
Glycolysis, core module involving three-carbon compounds (M00002)
Pentose phosphate pathway (Pentose phosphate cycle) (M00004)
PRPP biosynthesis, ribose-5P => PRPP (M00005)
Pentose phosphate pathway, oxidative phase, glucose-6P => ribulose-5P (M00006)
Glycolysis (Embden-Meyerhof pathway), glucose => pyruvate (M00001)
Pentose phosphate pathway, non-oxidative phase, fructose-6P => ribose-5P (M00007)
Citrate cycle (TCA cycle, Krebs cycle) (M00009)
Propanoyl-CoA metabolism, propanoyl-CoA => succinyl-CoA (M00741)
Glycine cleavage system (M00621)
Pyruvate oxidation, pyruvate => acetyl-CoA (M00307)
